# Porphyrin metabolism - Staphylococcus aureus subsp. aureus M013 (CA-MRSA)
KEGG pathway suu00860
Organism: Staphylococcus aureus subsp. aureus M013 (CA-MRSA) (Prokaryotes > Bacteria > Bacilli > Staphylococcus)
Genes are placed on KEGG's reference pathway by orthology. The organism may not use every step.
Only part of this genome's gene assignments is listed here.
Class: Metabolism > Metabolism of cofactors and vitamins

Heme biosynthesis, plants and bacteria, glutamate => heme (module M00121, partly present)
Step 1: L-Glutamate => L-Glutamyl-tRNA(Glu). Reaction R05578.
Step 2: L-Glutamyl-tRNA(Glu) => (S)-4-Amino-5-oxopentanoate. Reaction R04109.
Step 3: (S)-4-Amino-5-oxopentanoate => 5-Aminolevulinate. 5-Aminolevulinate <=> (S)-4-Amino-5-oxopentanoate (R02272, EC 5.4.3.8). Catalysed by glutamate-1-semialdehyde 2,1-aminomutase: M013TW_1898.
Step 4: 5-Aminolevulinate => Porphobilinogen. 2 5-Aminolevulinate <=> Porphobilinogen + 2 H2O (R00036, EC 4.2.1.24). Catalysed by porphobilinogen synthase: hemB (M013TW_1682).
Step 5: Porphobilinogen => Hydroxymethylbilane. 4 Porphobilinogen + H2O <=> Hydroxymethylbilane + 4 Ammonia (R00084, EC 2.5.1.61). Catalysed by hydroxymethylbilane synthase: hemC (M013TW_1684).
Step 6: Hydroxymethylbilane => Uroporphyrinogen III. Reaction R03165.
Step 7: Uroporphyrinogen III => Coproporphyrinogen III. Uroporphyrinogen III <=> Coproporphyrinogen III + 4 CO2 (R03197, EC 4.1.1.37). Catalysed by uroporphyrinogen decarboxylase: hemE (M013TW_1840).
Step 8: Coproporphyrinogen III => Protoporphyrinogen IX. Reaction R03220 or R06895.
Step 9: Protoporphyrinogen IX => Protoporphyrin. Reaction R03222 or R09489 or R12605.
Step 10: Protoporphyrin => Heme. Protoporphyrin + Fe2+ <=> Heme + 2 H+ (R00310, EC 4.98.1.1). Catalysed by protoporphyrin/coproporphyrin ferrochelatase: hemH (M013TW_1839).

Further reactions
* Uroporphyrinogen III => Precorrin 2. 2 S-Adenosyl-L-methionine + Uroporphyrinogen III <=> 2 S-Adenosyl-L-homocysteine + Precorrin 2 (R03194, EC 2.1.1.107). Catalysed by uroporphyrin-III C-methyltransferase: cobA (M013TW_2359).
* Coproporphyrin III => Fe-coproporphyrin III. Fe-coproporphyrin III + 2 H+ <=> Coproporphyrin III + Fe2+ (R11329, EC 4.99.1.9). Catalysed by protoporphyrin/coproporphyrin ferrochelatase: hemH.
* Uroporphyrinogen I => Coproporphyrinogen I. Uroporphyrinogen I <=> Coproporphyrinogen I + 4 CO2 (R04972, EC 4.1.1.37). Catalysed by uroporphyrinogen decarboxylase: hemE.
* Heme => 5-Oxo-delta-bilirubin + Fe2+. Heme + 5 Reduced acceptor + 4 Oxygen <=> 5-Oxo-delta-bilirubin + Fe2+ + Formaldehyde + 5 Acceptor + 4 H2O (R10468, EC 1.14.99.48). Catalysed by heme oxygenase (staphylobilin-producing): isdI (M013TW_0155), isdG (M013TW_1069).
